Starch and sucrose metabolism in Salmonella enterica subsp enterica serovar Montevideo str CT 02035318
Subsystem of AGORA2 Salmonella enterica subsp enterica serovar Montevideo str CT 02035318, a genome-scale metabolic model of Salmonella enterica subsp enterica serovar Montevideo str CT 02035318, version 2.01. It holds 20 reactions and 13 genes.

1. Amylomaltase (maltotriose) (AMALT1), EC 2.4.1.25
   Maltose + maltotriose => D-glucose + Maltotetraose  (cytosol)
   Genes: SEEM5318_RS07570

2. beta-glucosidase (methyl-alpha-D-glucoside) (MADGBG), EC 3.2.1.21
   H2O + alpha-Methyl-D-glucoside <=> D-glucose + methanol  (cytosol)
   Genes: SEEM5318_RS08915

3. beta-glucosidase (MBDGBG), EC 3.2.1.21
   H2O + beta-Methylglucoside <=> D-glucose + methanol  (cytosol)
   Genes: SEEM5318_RS08915

4. Amylomaltase (maltotetraose) (AMALT2), EC 2.4.1.25
   Maltose + Maltotetraose => D-glucose + maltopentaose  (cytosol)
   Genes: SEEM5318_RS07570

5. Amylomaltase (maltopentaose) (AMALT3), EC 2.4.1.25
   Maltose + maltopentaose => D-glucose + Maltohexaose  (cytosol)
   Genes: SEEM5318_RS07570

6. Amylomaltase (maltohexaose) (AMALT4), EC 2.4.1.25
   Maltose + Maltohexaose => D-glucose + maltoheptaose  (cytosol)
   Genes: SEEM5318_RS07570

7. Maltodextrin phosphorylase (maltoheptaose) (MLTP3), EC 2.4.1.1
   maltoheptaose + phosphate <=> D-Glucose 1-phosphate + Maltohexaose  (cytosol)
   Genes: SEEM5318_RS07575

8. Maltodextrin phosphorylase (maltopentaose) (MLTP1), EC 2.4.1.1
   maltopentaose + phosphate <=> D-Glucose 1-phosphate + Maltotetraose  (cytosol)
   Genes: SEEM5318_RS07575

9. Maltodextrin phosphorylase (maltohexaose) (MLTP2), EC 2.4.1.1
   Maltohexaose + phosphate <=> D-Glucose 1-phosphate + maltopentaose  (cytosol)
   Genes: SEEM5318_RS07575

10. 1,4-beta-D-Glucan glucohydrolase (BGLA), EC 3.2.1.21
   cellobiose + H2O => 2 D-glucose  (cytosol)
   Genes: SEEM5318_RS08915

11. glycogen synthase (ADPGlc) (GLCS1), EC 2.4.1.21
   ADP alpha-D-glucoside(2-) => ADP + Glycogen + H+  (cytosol)
   Genes: SEEM5318_RS07650

12. glycogen phosphorylase (GLCP)
   Glycogen + phosphate => D-Glucose 1-phosphate  (cytosol)
   Genes: SEEM5318_RS07575 or SEEM5318_RS07645

13. Alpha-Glucosidase (MALT), EC 3.2.1.20
   H2O + Maltose => 2 D-glucose  (cytosol)
   Genes: SEEM5318_RS01030

14. maltose-6-phosphate hydrolase (MALT6PH), EC 3.2.1.122
   H2O + Maltose 6-phosphate => D-Glucose 6-phosphate + D-glucose  (cytosol)

15. alpha,alpha-trehalose-phosphate synthase (UDP-forming) (TRE6PS), EC 2.4.1.15
   D-Glucose 6-phosphate + UDPglucose => H+ + alpha,alpha-Trehalose 6-phosphate + UDP  (cytosol)
   Genes: SEEM5318_RS03945

16. trehalose-6-phosphate hydrolase (TRE6PH), EC 3.2.1.93
   H2O + alpha,alpha-Trehalose 6-phosphate => D-Glucose 6-phosphate + D-glucose  (cytosol)
   Genes: SEEM5318_RS18305

17. trehalose-phosphatase (TRE6PP), EC 3.1.3.12
   H2O + alpha,alpha-Trehalose 6-phosphate => phosphate + Trehalose  (cytosol)
   Genes: SEEM5318_RS03950

18. Alpha, Alpha-Trehalase (TREH), EC 3.2.1.28
   H2O + Trehalose => 2 D-glucose  (cytosol)
   Genes: SEEM5318_RS03250 or SEEM5318_RS08110

19. maltose O-acetyltransferase (MALTATr), EC 2.3.1.79
   Acetyl-CoA + Maltose <=> Acetyl-maltose + CoA  (cytosol)
   Genes: SEEM5318_RS00700

20. UDPglucose Pyrophosphohydrolase (UDPGP), EC 3.6.1.45, 3.6.1.8, 3.6.1.9
   H2O + UDPglucose => D-Glucose 1-phosphate + 2 H+ + UMP  (cytosol)
   Genes: SEEM5318_RS00585